Metabolite Repair in an organism or community that the file does not name
Subsystem of SRR9220520.asm1 (Gibbons-Lab/2021_microbiome_course_data), a genome-scale metabolic model of an organism or community that the file does not name. It holds 8 reactions and 2 genes.
The model file names no subsystems; reactions are grouped by the subsystem or pathway that their identifiers have in BiGG, VMH, KEGG or MetaCyc, so a group may be only a fragment of its pathway.

- H2O + NADH → (R)-NADHX in the cytosol. NADH hydratase, encoded by k141_8_108 (can also be spontaneous).
- Adenosine 5'-(3-{5-[(2S)-5-carbamoyl-2-hydroxy-3,4-dihydropyridin-1-yl]-5-deoxy-?-D-ribofuranosyl} dihydrogen diphosphate) ⇌ (R)-NADHX in the cytosol. NADHX epimerase, encoded by k141_14_348.
- H2O + NADH → Adenosine 5'-(3-{5-[(2S)-5-carbamoyl-2-hydroxy-3,4-dihydropyridin-1-yl]-5-deoxy-?-D-ribofuranosyl} dihydrogen diphosphate) in the cytosol. NADH hydratase, encoded by k141_8_108 (can also be spontaneous).
- ADP + Adenosine 5'-(3-{5-[(2S)-5-carbamoyl-2-hydroxy-3,4-dihydropyridin-1-yl]-5-deoxy-?-D-ribofuranosyl} dihydrogen diphosphate) → AMP + H+ + NADH + Phosphate in the cytosol. NADHX dehydratase, encoded by k141_14_348.
- H2O + NADPH → (R)-NADPHX in the cytosol. NADPH hydratase, encoded by k141_8_108 (can also be spontaneous).
- (R)-NADPHX ⇌ (S)-NADPHX in the cytosol. NADPHX epimerase, encoded by k141_14_348.
- ADP + (S)-NADPHX → AMP + H+ + NADPH + Phosphate in the cytosol. NADPHX dehydratase, encoded by k141_14_348.
- H2O + NADPH → (S)-NADPHX in the cytosol. NADPH hydratase, encoded by k141_8_108 (can also be spontaneous).